Pathway: Propanoate metabolism - Escherichia coli O55:H7 RM12579 (EPEC)
KEGG pathway elr00640
Organism: Escherichia coli O55:H7 RM12579 (EPEC) (Prokaryotes > Bacteria > Enterobacteria > Escherichia)
Projected from a reference pathway through KEGG orthologs, so not all of it need apply to this organism.
Class: Metabolism > Carbohydrate metabolism

Reactions
* Propenoyl-CoA <=> 3-Hydroxypropionyl-CoA. 3-Hydroxypropionyl-CoA <=> Propenoyl-CoA + H2O (R03045, EC 4.2.1.17). Catalysed by 3-hydroxyacyl-CoA dehydrogenase / enoyl-CoA hydratase / 3-hydroxybutyryl-CoA epimerase: fadJ (ECO55CA74_14265); 3-hydroxyacyl-CoA dehydrogenase / enoyl-CoA hydratase / 3-hydroxybutyryl-CoA epimerase / enoyl-CoA isomerase: fadB (ECO55CA74_22265).
* (R)-Methylmalonyl-CoA <=> Succinyl-CoA (R00833, EC 5.4.99.2). Catalysed by methylmalonyl-CoA mutase: ECO55CA74_17015.
* Oxaloacetate + Propanoyl-CoA <=> 2-Methylcitrate. 2-Methylcitrate + CoA <=> Propanoyl-CoA + Oxaloacetate + H2O (R00931, EC 2.3.3.5). Catalysed by 2-methylcitrate synthase: ECO55CA74_02120.
* 2-Methylcitrate => (Z)-But-2-ene-1,2,3-tricarboxylate. 2-Methylcitrate <=> (Z)-But-2-ene-1,2,3-tricarboxylate + H2O (R04424, EC 4.2.1.79). Catalysed by 2-methylcitrate dehydratase: prpD (ECO55CA74_02125).
* (Z)-But-2-ene-1,2,3-tricarboxylate <=> (2S,3R)-3-Hydroxybutane-1,2,3-tricarboxylate. (2S,3R)-3-Hydroxybutane-1,2,3-tricarboxylate <=> (Z)-But-2-ene-1,2,3-tricarboxylate + H2O (R04425, EC 4.2.1.99). Catalysed by aconitate hydratase 2 / 2-methylisocitrate dehydratase: ECO55CA74_00580.
* (2S,3R)-3-Hydroxybutane-1,2,3-tricarboxylate <=> Succinate. (2S,3R)-3-Hydroxybutane-1,2,3-tricarboxylate <=> Pyruvate + Succinate (R00409, EC 4.1.3.30). Catalysed by methylisocitrate lyase: prpB (ECO55CA74_02115).
* Propanoyl-CoA <=> Propionyladenylate. Propionyladenylate + CoA <=> AMP + Propanoyl-CoA (R00926, EC 6.2.1.1, 6.2.1.17). Catalysed by acetyl-CoA synthetase: ECO55CA74_23440; propionyl-CoA synthetase: prpE (ECO55CA74_02130).
* Propionyladenylate <=> Propanoate. ATP + Propanoate <=> Diphosphate + Propionyladenylate (R01354, EC 6.2.1.1, 6.2.1.17). Catalysed by acetyl-CoA synthetase: ECO55CA74_23440; propionyl-CoA synthetase: prpE.
* Propanoyl phosphate <=> Propanoyl-CoA. Propanoyl-CoA + Orthophosphate <=> Propanoyl phosphate + CoA (R00921, EC 2.3.1.8). Catalysed by phosphate acetyltransferase: ECO55CA74_14045.
* Propanoyl-CoA => Succinyl-CoA. Propanoyl-CoA + Succinate <=> Succinyl-CoA + Propanoate (R11773, EC 2.8.3.27). Catalysed by propionyl-CoA:succinyl-CoA transferase: ECO55CA74_17030.
* 2-Oxobutanoate <=> Propanoyl-CoA. 2-Oxobutanoate + CoA <=> Propanoyl-CoA + Formate (R06987, EC 2.3.1.54). Catalysed by formate C-acetyltransferase: ECO55CA74_05540, ECO55CA74_18295.
* Enzyme N6-(dihydrolipoyl)lysine => Enzyme N6-(lipoyl)lysine. Enzyme N6-(dihydrolipoyl)lysine + NAD+ <=> Enzyme N6-(lipoyl)lysine + NADH + H+ (R07618, EC 1.8.1.4). Catalysed by dihydrolipoyl dehydrogenase: ECO55CA74_00570.
* Propanoate <=> Propanoyl phosphate. ATP + Propanoate <=> ADP + Propanoyl phosphate (R01353, EC 2.7.2.1, 2.7.2.15). Catalysed by acetate kinase: ECO55CA74_14040; propionate kinase: ECO55CA74_18300.
* Propenoyl-CoA => Propanoyl-CoA. Propanoyl-CoA + NADP+ <=> Propenoyl-CoA + NADPH + H+ (R00919, EC 1.3.1.-). Catalysed by acrylyl-CoA reductase (NADPH): ECO55CA74_18965.
* beta-Alanine <=> 3-Oxopropanoate. beta-Alanine + 2-Oxoglutarate <=> 3-Oxopropanoate + L-Glutamate (R00908, EC 2.6.1.19). Catalysed by 4-aminobutyrate aminotransferase: ECO55CA74_08030; 4-aminobutyrate aminotransferase / (S)-3-amino-2-methylpropionate transaminase / 5-aminovalerate transaminase: ECO55CA74_15755.
* Acetyl-CoA => Malonyl-CoA. ATP + Acetyl-CoA + HCO3- <=> ADP + Orthophosphate + Malonyl-CoA (R00742, EC 6.4.1.2). Catalysed by acetyl-CoA carboxylase, biotin carboxylase subunit: ECO55CA74_18980; acetyl-CoA carboxylase carboxyl transferase subunit alpha: ECO55CA74_00905; acetyl-CoA carboxylase carboxyl transferase subunit beta: ECO55CA74_14140; acetyl-CoA carboxylase biotin carboxyl carrier protein: ECO55CA74_18975.
* (S)-Methylmalonyl-CoA => Propanoyl-CoA. (S)-Methylmalonyl-CoA <=> Propanoyl-CoA + CO2 (R00923, EC 4.1.1.-). Catalysed by methylmalonyl-CoA decarboxylase: ECO55CA74_17025.
* Succinate <=> Succinyl-CoA. ATP + Succinate + CoA <=> ADP + Orthophosphate + Succinyl-CoA (R00405, EC 6.2.1.5). Catalysed by succinyl-CoA synthetase alpha subunit: ECO55CA74_04300; succinyl-CoA synthetase beta subunit: sucC (ECO55CA74_04295).
* Glycerone phosphate => Methylglyoxal. Glycerone phosphate <=> Methylglyoxal + Orthophosphate (R01016, EC 4.2.3.3). Catalysed by methylglyoxal synthase: mgsA (ECO55CA74_05850).
* Methylglyoxal => Hydroxyacetone. Methylglyoxal + NADPH + H+ <=> Hydroxyacetone + NADP+ (R02528, EC 1.1.1.-). Catalysed by NADP-dependent alcohol dehydrogenase: ECO55CA74_17800.
* Hydroxyacetone => Propane-1,2-diol. Propane-1,2-diol + NAD+ <=> Hydroxyacetone + NADH + H+ (R10717, EC 1.1.1.6). Catalysed by glycerol dehydrogenase: gldA (ECO55CA74_22815).
* Propane-1,2-diol <=> (S)-Lactaldehyde. Propane-1,2-diol + NAD+ <=> (S)-Lactaldehyde + NADH + H+ (R02257, EC 1.1.1.77). Catalysed by lactaldehyde reductase: ECO55CA74_16460.
* Methylglyoxal => Hydroxyacetone. Methylglyoxal + NADH + H+ <=> Hydroxyacetone + NAD+ (R10718, EC 1.1.1.-). Catalysed by methylglyoxal reductase: ECO55CA74_10660.
* (S)-Lactaldehyde <=> Methylglyoxal. (S)-Lactaldehyde + NAD+ <=> Methylglyoxal + NADH + H+ (R10715, EC 1.1.1.6). Catalysed by glycerol dehydrogenase: gldA.

Compounds on the reference map, across all species
Acetyl-CoA; Succinate; Thiamin diphosphate; Malonyl-CoA; Succinyl-CoA; beta-Alanine; Propanoyl-CoA; 2-Oxobutanoate; Glycerone phosphate; Propanoate; (S)-Lactate; 3-Oxopropanoate; (S)-Lactaldehyde; Propanal; Acrylic acid; Methylglyoxal; Propane-1,2-diol; (S)-Methylmalonyl-CoA; Propynoate; Lactoyl-CoA; Propenoyl-CoA; 3-Hydroxypropanoate; (R)-Methylmalonyl-CoA; Methylmalonate; 2-Methylcitrate; beta-Alanyl-CoA; Propanoyl phosphate; (Z)-But-2-ene-1,2,3-tricarboxylate; (2S,3R)-3-Hydroxybutane-1,2,3-tricarboxylate; Hydroxyacetone; 3-Hydroxypropionyl-CoA; Propane-1-ol; Propionyladenylate; 2-Hydroxybutanoic acid; 3-Oxopropionyl-CoA; (S)-Methylmalonate semialdehyde; Enzyme N6-(lipoyl)lysine; Enzyme N6-(dihydrolipoyl)lysine; 2-(alpha-Hydroxypropyl)thiamine diphosphate; Enzyme N6-(S-propyldihydrolipoyl)lysine; 2-Methyl-trans-aconitate

Modules complete in this genome
* Methylcitrate cycle (M00982)

Related pathways
* Glycolysis / Gluconeogenesis; Citrate cycle (TCA cycle); Glycine, serine and threonine metabolism; Cysteine and methionine metabolism; Valine, leucine and isoleucine degradation; beta-Alanine metabolism; Pyruvate metabolism; C5-Branched dibasic acid metabolism; Pantothenate and CoA biosynthesis
